Biosynthesis of siderophore group nonribosomal peptides in Enterobacter cloacae subsp. cloacae ENHKU01
Subsystem of Path2Models BMID000000142798, a genome-scale metabolic model of Enterobacter cloacae subsp. cloacae ENHKU01. It holds 3 reactions and 4 genes.
The model assigns no subsystems; reactions are grouped by the KEGG pathway of their KEGG reaction, so a group may be only a fragment of its pathway. Arrows are two-way because the pipeline did not curate directions.

reaction | equation | compartment | EC | gene rule | PMID
MNXR3070_i: chorismate hydroxymutase | chorismate(2-) <=> isochorismate(2-) | intracellular | 5.4.4.2, 5.4.99.6 | ECENHK_06095 or ECENHK_15395 | -
MNXR3071_i: Isochorismate pyruvate-hydrolase | H2O + isochorismate(2-) <=> 2,3-dihydroxy-2,3-dihydrobenzoate + pyruvate | intracellular | 3.3.2.1 | ECENHK_06105 | -
MNXR1542_i: 2,3-dihydro-2,3-dihydroxybenzoate:NAD+ oxidoreductase | H(+) + NADH(2-) + 2,3-dihydroxybenzoate <=> 2,3-dihydroxy-2,3-dihydrobenzoate + NAD(+) | intracellular | 1.3.1.28 | ECENHK_06110 | -

Genes: ECENHK_06095, ECENHK_15395, ECENHK_06110, ECENHK_06105